Cardiolipin Biosynthesis CL(i-13:0/i-17:0/a-25:0/18:2(9Z,11Z))[rac] (SMP0521734)

Organism: Mus musculus
Category: Metabolite Pathway / Metabolic

Summary:
Cardiolipin (CL) is an important component of the inner mitochondrial membrane where it constitutes about 20% of the total lipid composition. It is essential for the optimal function of numerous enzymes that are involved in mitochondrial energy metabolism (Wikipedia). Cardiolipin biosynthesis occurs mainly in the mitochondria, but there also exists an alternative synthesis route for CDP-diacylglycerol that takes place in the endoplasmic reticulum. This second route may supplement this pathway. All membrane-localized enzymes are coloured dark green in the image. First, dihydroxyacetone phosphate (or glycerone phosphate) from glycolysis is used by the cytosolic enzyme glycerol-3-phosphate dehydrogenase [NAD(+)] to synthesize sn-glycerol 3-phosphate. Second, the mitochondrial outer membrane enzyme glycerol-3-phosphate acyltransferase esterifies an acyl-group to the sn-1 position of sn-glycerol 3-phosphate to form 1-acyl-sn-glycerol 3-phosphate (lysophosphatidic acid or LPA). Third, the enzyme 1-acyl-sn-glycerol-3-phosphate acyltransferase converts LPA into phosphatidic acid (PA or 1,2-diacyl-sn-glycerol 3-phosphate) by esterifying an acyl-group to the sn-2 position of the glycerol backbone. PA is then transferred to the inner mitochondrial membrane to continue cardiolipin synthesis. Fourth, magnesium-dependent phosphatidate cytidylyltransferase catalyzes the conversion of PA into CDP-diacylglycerol. Fifth, CDP-diacylglycerol--glycerol-3-phosphate 3-phosphatidyltransferase synthesizes phosphatidylglycerophosphate (PGP). Sixth, phosphatidylglycerophosphatase and protein-tyrosine phosphatase dephosphorylates PGP to form phosphatidylglycerol (PG). Last, cardiolipin synthase catalyzes the synthesis of cardiolipin by transferring a phosphatidyl group from a second CDP-diacylglycerol to PG. It requires a divalent metal cation cofactor.

References:
PMID 3027100, PMID 3755721, PMID 3015943, PMID 1721057, PMID 16682971, PMID 16141072